Peptidoglycan biosynthesis in Bifidobacterium longum NCC2705
Subsystem of No description (dengxiao01/model_contorl), a genome-scale metabolic model of Bifidobacterium longum NCC2705. It holds 3 reactions and 3 genes.
The model file names no subsystems; reactions are grouped by the subsystem or pathway that their identifiers have in BiGG, VMH, KEGG or MetaCyc, so a group may be only a fragment of its pathway.

reaction | equation | compartment | EC | gene rule | PMID
mnxr109723 | di-trans,octa-cis-undecaprenyl diphosphate + H2O <=> H(+) + di-trans,octa-cis-undecaprenyl phosphate + phosphate | generic compartment 1 | 3.6.1.27 | uppP;bacA;upk;BL0721 | -
mnxr109725 | UMP + di-trans-octa-cis-undecaprenyl diphospho-N-acetyl-alpha-D-muramoyl-L-alanyl-D-glutamyl-meso-2,6-diaminopimeloyl-D-alanyl-D-alanine <=> UDP-N-acetyl-alpha-D-muramoyl-L-alanyl-gamma-D-glutamyl-meso-2,6-diaminopimeloyl-D-alanyl-D-alanine + di-trans,octa-cis-undecaprenyl phosphate | generic compartment 1 | 2.7.8.13 | mraY;BL1320 | -
mnxr151860 | UDP + H(+) + di-trans-octa-cis-undecaprenyl diphospho-[N-acetyl-alpha-D-glucosaminyl-(1->4)]-N-acetyl-alpha-D-muramoyl-L-alanyl-D-glutamyl-meso-2,6-diaminopimeloyl-D-alanyl-D-alanine <=> UDP-N-acetyl-alpha-D-glucosamine + di-trans-octa-cis-undecaprenyl diphospho-N-acetyl-alpha-D-muramoyl-L-alanyl-D-glutamyl-meso-2,6-diaminopimeloyl-D-alanyl-D-alanine | generic compartment 1 | 2.4.1.227 | murG;BL1323 | -